Desulfovibrio_11 (cgj-tang/MAMBO_MCMC_run): genome-scale metabolic model of Nitratidesulfovibrio vulgaris str. Hildenborough
File Desulfovibrio_11.xml in the GitHub repository cgj-tang/MAMBO_MCMC_run.

The model has 1168 reactions, 1237 metabolites and 640 genes. Metabolites by compartment: cytosol_0 1146, extracellular_0 91.
The model file names no subsystems; reactions are grouped by the subsystem or pathway that their identifiers have in BiGG, VMH, KEGG or MetaCyc, so a group may be only a fragment of its pathway.

Subsystems (reactions, genes):
- Reactions with no subsystem: 328, 228
- Transport: 106, 99
- Exchange and demand reactions: 93, 0
- Purine metabolism: 44, 32
- Pyrimidine metabolism: 30, 34
- Porphyrin and chlorophyll metabolism: 27, 16
- Fatty acid biosynthesis: 26, 12
- Arginine and proline metabolism: 24, 21
- Glycolysis / Gluconeogenesis: 18, 26
- Glycine, serine and threonine metabolism: 18, 27
- Phenylalanine, tyrosine and tryptophan biosynthesis: 18, 21
- Lipopolysaccharide biosynthesis: 18, 14
- Cysteine and methionine metabolism: 14, 15
- Alanine, aspartate and glutamate metabolism: 14, 26
- Folate biosynthesis: 13, 10
- Nicotinate and nicotinamide metabolism: 13, 11
- Histidine metabolism: 12, 11
- Terpenoid backbone biosynthesis: 12, 6
- Pantothenate and CoA biosynthesis: 11, 9
- Amino sugar and nucleotide sugar metabolism: 11, 13
- Valine, leucine and isoleucine biosynthesis: 10, 6
- Vitamin B6 metabolism: 9, 6
- Riboflavin metabolism: 9, 6
- One carbon pool by folate: 9, 5
- Pyruvate metabolism: 9, 12
- Citrate cycle (TCA cycle): 8, 8
- Propanoate metabolism: 8, 9
- Glycerophospholipid metabolism: 8, 9
- Naphthalene degradation: 8, 5
- Peptidoglycan biosynthesis: 7, 5
- Fructose and mannose metabolism: 7, 7
- Starch and sucrose metabolism: 7, 6
- Pentose phosphate pathway: 7, 10
- Ubiquinone and other terpenoid-quinone biosynthesis: 7, 5
- Glyoxylate and dicarboxylate metabolism: 7, 12
- Streptomycin biosynthesis: 6, 7
- Tryptophan metabolism: 6, 4
- Thiamine metabolism: 6, 6
- Tyrosine metabolism: 6, 7
- Lysine biosynthesis: 6, 6
- Anthocyanin biosynthesis: 6, 1
- Pentose and glucuronate interconversions: 5, 7
- Phenylalanine metabolism: 5, 6
- Methane metabolism: 4, 8
- Primary bile acid biosynthesis: 4, 1
- Phenylpropanoid biosynthesis: 4, 1
- Ascorbate and aldarate metabolism: 4, 4
- Inositol phosphate metabolism: 4, 3
- Atrazine degradation: 4, 2
- Retinol metabolism: 4, 4
- D-Glutamine and D-glutamate metabolism: 4, 6
- Nitrogen metabolism: 4, 6
- Butanoate metabolism: 4, 7
- Biotin metabolism: 4, 4
- Limonene and pinene degradation: 3, 2
- Glycerolipid metabolism: 3, 5
- Taurine and hypotaurine metabolism: 3, 4
- Geraniol degradation: 3, 1
- Benzoate degradation: 3, 2
- Carbon fixation in photosynthetic organisms: 3, 3
- Valine, leucine and isoleucine degradation: 3, 1
- Galactose metabolism: 3, 5
- Polycyclic aromatic hydrocarbon degradation: 3, 2
- Lysine degradation: 3, 2
- Chloroalkane and chloroalkene degradation: 3, 6
- Drug metabolism - cytochrome P450: 3, 3
- glycerol-3-phosphate to cytochrome bo oxidase electron transfer: 2, 2
- Carbon fixation pathways in prokaryotes: 2, 4
- Ether lipid metabolism: 2, 1
- Aminobenzoate degradation: 2, 2
- superpathway of chorismate metabolism: 2, 2
- beta-Alanine metabolism: 2, 2
- Lipid A-core biosynthesis (E. coli K-12): 2, 3
- Glutathione metabolism: 2, 4
- Selenocompound metabolism: 2, 2
- adenosylcobalamin biosynthesis II (aerobic): 2, 1
- D-Alanine metabolism: 2, 1
- aerobic respiration I (cytochrome c): 2, 5
- Xylene degradation: 2, 1
- Carotenoid biosynthesis: 2, 1
- Zeatin biosynthesis: 2, 1
- long-chain fatty acid activation: 2, 3
- Drug metabolism - other enzymes: 2, 2
- Biosynthesis of siderophore group nonribosomal peptides: 1, 1
- Flavone and flavonol biosynthesis: 1, 1
- superpathway of purines degradation in plants: 1, 1
- Ethylbenzene degradation: 1, 1
- (aminomethyl)phosphonate degradation: 1, 1
- Phosphonate and phosphinate metabolism: 1, 1
- Sulfur metabolism: 1, 4
- glycerol degradation I: 1, 1
- citrate lyase activation: 1, 2
- Clavulanic acid biosynthesis: 1, 1
- Synthesis and degradation of ketone bodies: 1, 1
- succinoglycan biosynthesis: 1, 1
- Indole alkaloid biosynthesis: 1, 1
- DDT degradation: 1, 1
- superoxide radicals degradation: 1, 1
- rubber biosynthesis: 1, 1
- sophoraflavanone G biosynthesis: 1, 1
- Polyketide sugar unit biosynthesis: 1, 1
- Tropane, piperidine and pyridine alkaloid biosynthesis: 1, 1
- glycerol degradation V: 1, 3
- Fatty Acid Degradation: 1, 3
- superpathway of phospholipid biosynthesis II (plants): 1, 1
- ATP biosynthesis: 1, 6
- Dioxin degradation: 1, 1
- Caprolactam degradation: 1, 2
- L-methionine degradation II: 1, 1
- Cyanoamino acid metabolism: 1, 1
- Metabolism of xenobiotics by cytochrome P450: 1, 3
- Glycosphingolipid biosynthesis - ganglio series: 1, 1
- L-lysine biosynthesis V: 1, 1
- Sesquiterpenoid and triterpenoid biosynthesis: 1, 1
- sedoheptulose bisphosphate bypass: 1, 1
- L-cysteine degradation III: 1, 1
- superpathway of purine nucleotides de novo biosynthesis II: 1, 1
- 2'-deoxymugineic acid phytosiderophore biosynthesis: 1, 1
- superpathway of (Kdo)2-lipid A biosynthesis: 1, 0
- L-leucine degradation I: 1, 0
- L-isoleucine degradation I: 1, 0

Biomass reaction GramNegativeBiomass auto biomass: 35.5403 H2O + 40.1102 ATP + 0.00309647 NAD + 0.00309647 NADP + 0.00309647 CoA + 0.00309647 FAD + 0.00309647 Pyridoxal phosphate + 0.00309647 S-Adenosyl-L-methionine + 0.219088 L-Glutamate + 0.00309647 Heme + 0.00309647 Mn2+ + 0.50987 Glycine + 0.00309647 Zn2+ + 0.427934 L-Alanine + 0.135407 GTP + 0.285438 L-Lysine + 0.200831 L-Aspartate + 0.00309647 GSH + 0.00309647 Sulfate + 0.246697 L-Arginine + 0.0841036 CTP + 0.219088 L-Glutamine + 0.179456 L-Serine + 0.00309647 TPP + 0.00309647 Cu2+ + 0.127801 L-Methionine + 0.0908319 UTP + 0.00309647 Ca2+ + 0.0472019 L-Tryptophan + 0.154519 L-Phenylalanine + 0.120677 L-Tyrosine + 0.0761465 L-Cysteine + 0.00309647 Tetrahydrofolate + 0.00309647 Cl- + 0.375389 L-Leucine + 0.0117576 dATP + 0.00309647 Putrescine + 0.0792636 L-Histidine + 0.184355 L-Proline + 0.200831 L-Asparagine + 0.00309647 Co2+ + 0.352233 L-Valine + 0.211073 L-Threonine + 0.00309647 Calomide + 0.00309647 10-Formyltetrahydrofolate + 0.00309647 K+ + 0.00309647 Riboflavin + 0.0202794 dGTP + 0.00309647 Mg + 0.00309647 Spermidine + 0.241799 L-Isoleucine + 0.00309647 5-Methyltetrahydrofolate + 0.0202794 dCTP + 0.0117576 TTP + 0.00309647 Siroheme + 0.0250106 Bactoprenyl diphosphate + 0.00309647 Fe2+ + 0.00309647 fe3 + 0.00309647 ACP + 0.00309647 2-Demethylmenaquinone 8 + 0.0250106 core oligosaccharide lipid A + 0.00309647 Menaquinone 8 + 0.010648 phosphatidylethanolamine dioctadecanoyl + 0.010648 Phosphatidylglycerol dioctadecanoyl + 0.00309647 Ubiquinone-8 + 0.0250106 Peptidoglycan polymer (n subunits) + 0.010648 Diisoheptadecanoylphosphatidylethanolamine + 0.010648 Dianteisoheptadecanoylphosphatidylethanolamine + 0.010648 Diisoheptadecanoylphosphatidylglycerol + 0.010648 Dianteisoheptadecanoylphosphatidylglycerol + 0.010648 Stearoylcardiolipin (B. subtilis) + 0.010648 Isoheptadecanoylcardiolipin (B. subtilis) + 0.010648 Anteisoheptadecanoylcardiolipin (B. subtilis) + Protein biosynthesis + DNA replication + RNA transcription => 40 ADP + 39.9969 Phosphate + 0.484592 PPi + 40 H+ + 0.00309647 Dimethylbenzimidazole + 0.00309647 Cobinamide + Biomass + 0.00309647 apo-ACP + 0.0250106 Peptidoglycan polymer (n-1 subunits)